O-Antigen repeat unit biosynthesis - Mycobacterium tuberculosis CDC1551
KEGG pathway mtc00542
Organism: Mycobacterium tuberculosis CDC1551 (Prokaryotes > Bacteria > Actinomycetota > Mycobacterium)
The steps and any description are KEGG's general ones. This genome's genes are matched to them by orthology.
Class: Metabolism > Glycan biosynthesis and metabolism

[Genes]
* rfe (MT1341): undecaprenyl-phosphate alpha-N-acetylglucosaminyltransferase [K02851; EC 2.7.8.33, 2.7.8.35]
